One subsystem of Generated by homology with MetaCyc database (JunGeng/Microbiota-D3), a genome-scale metabolic model of Ruminococcus champanellensis 18P13 = JCM 17042: 8 reactions and 10 genes.

1. fructose-bisphosphate aldolase;fructose-1,6-bisphosphate aldolase;D-fructose-1,6-bisphosphate D-glyceraldehyde-3-phosphate-lyase (glycerone-phosphate-forming);fructose bisphosphate aldolase;D-fructose 1,6-bisphosphate aldolase, EC 4.1.2.13
   beta-D-fructose 1,6-bisphosphate <=> glycerone phosphate + D-glyceraldehyde 3-phosphate  (system)
   Genes: fba [WP_015558070.1]

2. triose phosphate isomerase;D-glyceraldehyde-3-phosphate aldose-ketose-isomerase;triosephosphate isomerase;triose-phosphate isomerase, EC 5.3.1.1
   D-glyceraldehyde 3-phosphate <=> glycerone phosphate  (system)
   Genes: tpiA [WP_015558834.1]

3. 2,3-bisphosphoglycerate-independent phosphoglycerate mutase;2,3-bisphosphoglycerate-dependent phosphoglycerate mutase;cofactor-independent phosphoglycerate mutase, EC 5.4.2.12
   2-phospho-D-glycerate <=> 3-phospho-D-glycerate  (system)
   Genes: gpmI [WP_015558835.1] or RUM_RS08150 [WP_041326711.1]

4. enolase;phosphoglycerate enolase;phosphopyruvate hydratase, EC 4.2.1.11
   2-phospho-D-glycerate <=> phosphoenolpyruvate + H2O  (system)
   Genes: eno [WP_015558525.1]

5. pyruvate kinase, EC 2.7.1.40
   ADP + phosphoenolpyruvate + H+ => ATP + pyruvate  (system)
   Genes: pyk [WP_015559112.1]

6. pyruvate synthase;pyruvate:ferredoxin oxidoreductase;pyruvate ferredoxin oxidoreductase;pyruvate-ferredoxin oxidoreductase, EC 1.2.7.1
   CoA + 2 Oxidized-ferredoxins + pyruvate <=> acetyl-CoA + CO2 + H+ + 2 Reduced-ferredoxins  (system)
   Genes: nifJ [WP_015559125.1]

7. pyruvate carboxylase, EC 6.4.1.1
   ATP + hydrogencarbonate + pyruvate => ADP + oxaloacetate + H+ + phosphate  (system)
   Genes: RUM_RS06640 [WP_015558394.1] or accC [WP_015559251.1]

8. phosphohexose isomerase;phosphoglucose isomerase;glucose-6-phosphate isomerase;Glucose-6-phosphate isomerase;glucose 6-phosphate isomerase, EC 5.3.1.9
   D-glucose-6-phosphate <=> beta-D-fructofuranose 6-phosphate  (system)
   Genes: RUM_RS02320 [WP_015557617.1]

Subsystem: gluconeogenesis II (Methanobacterium thermoautotrophicum)